Thiamine metabolism in Neisseria meningitidis serogroup B (strain MC58)
Subsystem of Path2Models BMID000000140712, a genome-scale metabolic model of Neisseria meningitidis serogroup B (strain MC58). It holds 11 reactions and 11 genes.
The model assigns no subsystems; reactions are grouped by the KEGG pathway of their KEGG reaction, so a group may be only a fragment of its pathway. Arrows are two-way because the pipeline did not curate directions.

reaction | equation | compartment | EC | gene rule | PMID
MNXR17317_i: glycine oxidase | 2-iminoacetate <=> glycine | intracellular | 1.4.3.19 | NMB2068 | -
MNXR48815_i: L-cysteine:[ThiI] sulfurtransferase | L-cysteine zwitterion + [Enzyme]-cysteine <=> L-alanine zwitterion + [Enzyme]-S-sulfanylcysteine | intracellular | 2.8.1.7 | NMB1379 | -
MNXR55840_i: ATP:4-amino-2-methyl-5-phosphomethylpyrimidine phosphotransferase | 2-Methyl-4-amino-5-hydroxymethylpyrimidine diphosphate + ADP <=> ATP + 4-amino-2-methyl-5-phosphonatomethylpyrimidine(2-) | intracellular | 2.7.4.7 | NMB1616 or MetaCyc_GHGG_1665_MONOMER | -
MNXR2985_i: ATP:4-amino-5-hydroxymethyl-2-methylpyrimidine 5-phosphotransferase | H(+) + ADP + 4-amino-2-methyl-5-phosphonatomethylpyrimidine(2-) <=> ATP + 4-amino-5-hydroxymethyl-2-methylpyrimidine | intracellular | 2.7.1.49 | NMB1616 or MetaCyc_GHGG_1665_MONOMER | -
MNXR15334_i: R03472 | 4-amino-5-hydroxymethyl-2-methylpyrimidine <=> 5-amino-1-(5-phosphonato-D-ribosyl)imidazol-3-ium | intracellular | - | NMB2040 | -
MNXR55960_i: 2-methyl-4-amino-5-hydroxymethylpyrimidine-diphosphate:4-methyl-5-(2-phosphoethyl)-thiazole 2-methyl-4-aminopyridine-5-methenyltransferase | H(+) + 2-Methyl-4-amino-5-hydroxymethylpyrimidine diphosphate + 4-methyl-5-(2-phosphonatooxyethyl)thiazole(2-) <=> diphosphate(3-) + thiamine(1+) monophosphate(2-) | intracellular | 2.5.1.3 | NMB2069 or MetaCyc_GHGG_2132_MONOMER | -
MNXR55959_i: ATP:thiamin-phosphate phosphotransferase | ATP + thiamine(1+) monophosphate(2-) <=> ADP + Thiamine diphosphate | intracellular | 2.7.4.16 | NMB0385 or MetaCyc_GHGG_407_MONOMER | -
MNXR55934_i: Thiamin diphosphate phosphohydrolase | H2O + Thiamine diphosphate <=> H(+) + thiamine(1+) monophosphate(2-) + phosphate | intracellular | 3.6.1.15 | NMB0385 | -
MNXR1819_i: 1-Deoxy-D-xylulose-5-phosphate pyruvate-lyase (carboxylating) | H(+) + pyruvate + D-glyceraldehyde 3-phosphate <=> CO(2) + 1-deoxy-D-xylulose 5-phosphate(2-) | intracellular | 2.2.1.7 | NMB1867 or MetaCyc_GHGG_1923_MONOMER | -
MNXR19154_i: 2-(2-carboxy-4-methylthiazol-5-yl)ethyl phosphate isomerase | 2-(2-carboxy-4-methylthiazol-5-yl)ethyl phosphate <=> (R,Z)- 2-(2-carboxy-4-methylthiazol-5(2H)-ylidene)ethyl phosphate | intracellular | 5.3.99.10 | - | -
MNXR2946_i: ATP:4-methyl-5-(2-hydroxyethyl)-thiazole 2-phosphotransferase | H(+) + ADP + 4-methyl-5-(2-phosphonatooxyethyl)thiazole(2-) <=> ATP + 5-(2-hydroxyethyl)-4-methylthiazole | intracellular | 2.7.1.50 | - | -

Genes: NMB0385, MetaCyc_GHGG_407_MONOMER, NMB2068, NMB1379, NMB2040, NMB1616, MetaCyc_GHGG_1665_MONOMER, NMB2069, MetaCyc_GHGG_2132_MONOMER, NMB1867, MetaCyc_GHGG_1923_MONOMER